Path2Models BMID000000140503: Fatty acid biosynthesis
Organism: Novosphingobium aromaticivorans (strain DSM 12444)
44 reactions and 22 genes.
The model assigns no subsystems; reactions are grouped by the KEGG pathway of their KEGG reaction, so a group may be only a fragment of its pathway. Arrows are two-way because the pipeline did not curate directions.

1. Hexadecanoyl-[acyl-carrier protein]:malonyl-CoA C-acyltransferase(decarboxylating, oxoacyl- and enoyl-reducing) (MNXR1835_i), EC 1.3.1.9, 2.3.1.86
   H(+) + NADH(2-) + trans-Hexadec-2-enoyl-[acp] <-> NAD(+) + palmitoyl-[acyl-carrier protein]  (intracellular)
   Genes: Saro_3306 or Saro_0051
   KEGG R04969

2. R07762 (MNXR36453_i), EC 2.3.1.179, 2.3.1.199, 2.3.1.41
   CO(2) + 3-Oxostearoyl-[acp] + holo-[acyl-carrier protein] <-> carboxyacetyl-[acyl-carrier protein] + palmitoyl-[acyl-carrier protein]  (intracellular)
   Genes: Saro_1340
   KEGG R07762

3. Hexadecanoyl-[acyl-carrier protein:malonyl-CoA C-acyltransferase(decarboxylating, oxoacyl- and enoyl-reducing and thioester-hydrolysing) (MNXR1836_i), EC 1.3.1.10, 2.3.1.85
   H(+) + trans-Hexadec-2-enoyl-[acp] + NADPH <-> NADP(+) + palmitoyl-[acyl-carrier protein]  (intracellular)
   Genes: Saro_0051 or Saro_3306
   KEGG R04970

4. R07763 (MNXR192_i), EC 1.1.1.100
   H(+) + 3-Oxostearoyl-[acp] + NADPH <-> 3-Hydroxyoctadecanoyl-[acp] + NADP(+)  (intracellular)
   Genes: Saro_1428 or Saro_2510 or Saro_3763 or Saro_3807
   KEGG R07763

5. R07764 (MNXR148_i), EC 4.2.1.134
   H2O + (2E)-Octadecenoyl-[acp] <-> 3-Hydroxyoctadecanoyl-[acp]  (intracellular)
   Genes: Saro_1379
   KEGG R07764

6. (3R)-3-Hydroxypalmitoyl-[acyl-carrier-protein]:NADP+ oxidoreductase (MNXR190_i), EC 1.1.1.100, 2.3.1.85, 2.3.1.86
   H(+) + 3-oxopalmitoyl-[acyl-carrier protein] + NADPH <-> (3R)-3-Hydroxypalmitoyl-[acyl-carrier protein] + NADP(+)  (intracellular)
   Genes: Saro_1428 or Saro_2510 or Saro_3763 or Saro_3807
   KEGG R04543

7. (3R)-3-Hydroxypalmitoyl-[acyl-carrier-protein] hydro-lyase (MNXR146_i), EC 2.3.1.85, 2.3.1.86, 4.2.1.59, 4.2.1.61
   H2O + trans-Hexadec-2-enoyl-[acp] <-> (3R)-3-Hydroxypalmitoyl-[acyl-carrier protein]  (intracellular)
   Genes: Saro_1379
   KEGG R04544

8. (3R)-3-Hydroxytetradecanoyl-[acyl-carrier-protein]:NADP+ oxidoreductase (MNXR188_i), EC 1.1.1.100, 2.3.1.85, 2.3.1.86
   H(+) + 3-Oxotetradecanoyl-[acp] + NADPH <-> (3R)-3-Hydroxytetradecanoyl-[acyl-carrier protein] + NADP(+)  (intracellular)
   Genes: Saro_1428 or Saro_2510 or Saro_3763 or Saro_3807
   KEGG R04566

9. (3R)-3-Hydroxypalmitoyl-[acyl-carrier-protein] hydro-lyase (MNXR144_i), EC 2.3.1.85, 2.3.1.86, 4.2.1.59, 4.2.1.61
   H2O + trans-Tetradec-2-enoyl-[acp] <-> (3R)-3-Hydroxytetradecanoyl-[acyl-carrier protein]  (intracellular)
   Genes: Saro_1379
   KEGG R04568

10. (3R)-3-Hydroxydodecanoyl-[acyl-carrier-protein]:NADP+ oxidoreductase (MNXR186_i), EC 1.1.1.100, 2.3.1.85, 2.3.1.86
   H(+) + 3-Oxododecanoyl-[acp] + NADPH <-> (R)-3-Hydroxydodecanoyl-[acp] + NADP(+)  (intracellular)
   Genes: Saro_1428 or Saro_2510 or Saro_3763 or Saro_3807
   KEGG R04964

11. (3R)-3-Hydroxybutanoyl-[acyl-carrier-protein] hydro-lyase (MNXR142_i), EC 2.3.1.85, 2.3.1.86, 4.2.1.58, 4.2.1.59, 4.2.1.60, 4.2.1.61
   H2O + trans-Dodec-2-enoyl-[acp] <-> (R)-3-Hydroxydodecanoyl-[acp]  (intracellular)
   Genes: Saro_1379
   KEGG R04965

12. (3R)-3-Hydroxydecanoyl-[acyl-carrier-protein]:NADP+ oxidoreductase (MNXR185_i), EC 1.1.1.100, 2.3.1.85, 2.3.1.86
   H(+) + 3-Oxodecanoyl-[acp] + NADPH <-> (3R)-3-Hydroxydecanoyl-[acyl-carrier protein] + NADP(+)  (intracellular)
   Genes: Saro_1428 or Saro_2510 or Saro_3763 or Saro_3807
   KEGG R04534

13. (3R)-3-Hydroxybutanoyl-[acyl-carrier-protein] hydro-lyase (MNXR141_i), EC 2.3.1.85, 2.3.1.86, 4.2.1.58, 4.2.1.59, 4.2.1.60, 4.2.1.61
   H2O + trans-Dec-2-enoyl-[acp] <-> (3R)-3-Hydroxydecanoyl-[acyl-carrier protein]  (intracellular)
   Genes: Saro_1379
   KEGG R04535

14. (3R)-3-Hydroxyoctanoyl-[acyl-carrier-protein]:NADP+ oxidoreductase (MNXR196_i), EC 1.1.1.100, 2.3.1.85, 2.3.1.86
   H(+) + 3-Oxooctanoyl-[acp] + NADPH <-> (3R)-3-Hydroxyoctanoyl-[acyl-carrier protein] + NADP(+)  (intracellular)
   Genes: Saro_1428 or Saro_2510 or Saro_3763 or Saro_3807
   KEGG R04536

15. (3R)-3-Hydroxybutanoyl-[acyl-carrier-protein] hydro-lyase (MNXR152_i), EC 2.3.1.85, 2.3.1.86, 4.2.1.58, 4.2.1.59, 4.2.1.61
   H2O + trans-Oct-2-enoyl-[acp] <-> (3R)-3-Hydroxyoctanoyl-[acyl-carrier protein]  (intracellular)
   Genes: Saro_1379
   KEGG R04537

16. (3R)-3-Hydroxyhexanoyl-[acyl-carrier-protein]:NADP+ oxidoreductase (MNXR195_i), EC 1.1.1.100, 2.3.1.85, 2.3.1.86
   H(+) + 3-Oxohexanoyl-[acp] + NADPH <-> (R)-3-Hydroxyhexanoyl-[acp] + NADP(+)  (intracellular)
   Genes: Saro_1428 or Saro_2510 or Saro_3763 or Saro_3807
   KEGG R04953

17. (3R)-3-Hydroxybutanoyl-[acyl-carrier-protein] hydro-lyase (MNXR151_i), EC 2.3.1.85, 2.3.1.86, 4.2.1.58, 4.2.1.59
   H2O + trans-Hex-2-enoyl-[acp] <-> (R)-3-Hydroxyhexanoyl-[acp]  (intracellular)
   Genes: Saro_1379
   KEGG R04954

18. (3R)-3-Hydroxybutanoyl-[acyl-carrier protein]:NADP+ oxidoreductase (MNXR15709_i), EC 1.1.1.100, 2.3.1.85, 2.3.1.86
   H(+) + acetoacetyl-[acyl-carrier protein] + NADPH <-> NADP(+) + (3R)-3-Hydroxybutanoyl-[acyl-carrier protein]  (intracellular)
   Genes: Saro_1428 or Saro_2510 or Saro_3763 or Saro_3807
   KEGG R04533

19. (3R)-3-Hydroxybutanoyl-[acyl-carrier-protein] hydro-lyase (MNXR7646_i), EC 4.2.1.58, 4.2.1.59
   H2O + But-2-enoyl-[acyl-carrier protein] <-> (3R)-3-Hydroxybutanoyl-[acyl-carrier protein]  (intracellular)
   Genes: Saro_1379
   KEGG R04428

20. Tetradecanoyl-[acyl-carrier protein]:malonyl-CoA C-acyltransferase(decarboxylating, oxoacyl- and enoyl-reducing and thioester-hydrolysing) (MNXR1832_i), EC 1.3.1.10, 2.3.1.85
   H(+) + trans-Tetradec-2-enoyl-[acp] + NADPH <-> NADP(+) + myristoyl-[acyl-carrier protein]  (intracellular)
   Genes: Saro_0051 or Saro_3306
   KEGG R04967

21. Tetradecanoyl-[acyl-carrier protein]:malonyl-CoA C-acyltransferase(decarboxylating, oxoacyl- and enoyl-reducing) (MNXR1831_i), EC 1.3.1.9, 2.3.1.86
   H(+) + NADH(2-) + trans-Tetradec-2-enoyl-[acp] <-> myristoyl-[acyl-carrier protein] + NAD(+)  (intracellular)
   Genes: Saro_3306 or Saro_0051
   KEGG R04966

22. Tetradecanoyl-[acyl-carrier protein]:malonyl-[acyl-carrier-protein] C-acyltransferase (decarboxylating) (MNXR36129_i), EC 2.3.1.179, 2.3.1.180, 2.3.1.41, 2.3.1.85, 2.3.1.86
   CO(2) + 3-oxopalmitoyl-[acyl-carrier protein] + holo-[acyl-carrier protein] <-> carboxyacetyl-[acyl-carrier protein] + myristoyl-[acyl-carrier protein]  (intracellular)
   Genes: Saro_1340
   KEGG R04968

23. Acyl-[acyl-carrier-protein]:malonyl-[acyl-carrier-protein] C-acyltransferase (decarboxylating) (MNXR36022_i), EC 2.3.1.179, 2.3.1.180, 2.3.1.41, 2.3.1.85, 2.3.1.86
   acetyl-[acyl-carrier protein] + carboxyacetyl-[acyl-carrier protein] <-> acetoacetyl-[acyl-carrier protein] + CO(2) + holo-[acyl-carrier protein]  (intracellular)
   Genes: Saro_2366 or Saro_1340
   KEGG R04355

24. acetyl-CoA:[acyl-carrier-protein] S-acetyltransferase (MNXR35617_i), EC 2.3.1.179, 2.3.1.180, 2.3.1.38, 2.3.1.41, 2.3.1.85, 2.3.1.86
   CoA + acetyl-[acyl-carrier protein] <-> acetyl-CoA(4-) + holo-[acyl-carrier protein]  (intracellular)
   Genes: Saro_2366 or MetaCyc_GHBU_831_MONOMER or MetaCyc_GHBU_1227_MONOMER or MetaCyc_GHBU_1555_MONOMER or MetaCyc_GHBU_1587_MONOMER or MetaCyc_GHBU_1718_MONOMER or MetaCyc_GHBU_3233_MONOMER
   KEGG R01624

25. dodecanoyl-[acyl-carrier-protein]:malonyl-[acyl-carrier-protein] C-acyltransferase (decarboxylating) (MNXR54913_i), EC 2.3.1.179, 2.3.1.180, 2.3.1.41, 2.3.1.85, 2.3.1.86
   CO(2) + 3-Oxotetradecanoyl-[acp] + holo-[acyl-carrier protein] <-> carboxyacetyl-[acyl-carrier protein] + a dodecanoyl-[acp]  (intracellular)
   Genes: Saro_1340
   KEGG R04726

26. Dodecanoyl-[acyl-carrier protein]:malonyl-CoA C-acyltransferase(decarboxylating, oxoacyl- and enoyl-reducing) (MNXR55308_i), EC 1.3.1.9, 2.3.1.86
   H(+) + NADH(2-) + trans-Dodec-2-enoyl-[acp] <-> a dodecanoyl-[acp] + NAD(+)  (intracellular)
   Genes: Saro_3306 or Saro_0051
   KEGG R04724

27. Dodecanoyl-[acyl-carrier protein]: malonyl-CoA C-acyltransferase(decarboxylating, oxoacyl- and enoyl-reducing and thioester-hydrolysing) (MNXR55309_i), EC 1.3.1.10, 2.3.1.85
   H(+) + trans-Dodec-2-enoyl-[acp] + NADPH <-> NADP(+) + a dodecanoyl-[acp]  (intracellular)
   Genes: Saro_0051 or Saro_3306
   KEGG R04725

28. Dodecanoyl-[acyl-carrier-protein] hydrolase (MNXR36855_i), EC 3.1.2.14, 3.1.2.21
   H2O + a dodecanoyl-[acp] <-> H(+) + laurate + holo-[acyl-carrier protein]  (intracellular)
   KEGG R04014

29. Decanoyl-[acyl-carrier protein]:malonyl-[acyl-carrier-protein] C-acyltransferase (decarboxylating) (MNXR36128_i), EC 2.3.1.179, 2.3.1.180, 2.3.1.41, 2.3.1.85, 2.3.1.86
   CO(2) + 3-Oxododecanoyl-[acp] + holo-[acyl-carrier protein] <-> decanoyl-[acyl-carrier protein] + carboxyacetyl-[acyl-carrier protein]  (intracellular)
   Genes: Saro_1340
   KEGG R04963

30. Decanoyl-[acyl-carrier protein]:malonyl-CoA C-acyltransferase(decarboxylating, oxoacyl- and enoyl-reducing) (MNXR1825_i), EC 1.3.1.9, 2.3.1.86
   H(+) + NADH(2-) + trans-Dec-2-enoyl-[acp] <-> decanoyl-[acyl-carrier protein] + NAD(+)  (intracellular)
   Genes: Saro_3306 or Saro_0051
   KEGG R04961

31. Decanoyl-[acyl-carrier protein]:malonyl-CoA C-acyltransferase(decarboxylating, oxoacyl- and enoyl-reducing and thioester-hydrolysing) (MNXR1826_i), EC 1.3.1.10, 2.3.1.85
   H(+) + trans-Dec-2-enoyl-[acp] + NADPH <-> decanoyl-[acyl-carrier protein] + NADP(+)  (intracellular)
   Genes: Saro_0051 or Saro_3306
   KEGG R04962

32. Octanoyl-[acyl-carrier protein]:malonyl-CoA C-acyltransferase(decarboxylating, oxoacyl- and enoyl-reducing and thioester-hydrolysing) (MNXR1848_i), EC 1.3.1.10, 2.3.1.85
   H(+) + trans-Oct-2-enoyl-[acp] + NADPH <-> NADP(+) + octanoyl-[acyl-carrier protein]  (intracellular)
   Genes: Saro_0051 or Saro_3306
   KEGG R04959

33. Hexanoyl-[acyl-carrier protein]:oxoacyl- and enoyl-reducing and thioester-hydrolysing) (MNXR1846_i), EC 1.3.1.10, 2.3.1.85
   H(+) + trans-Hex-2-enoyl-[acp] + NADPH <-> Hexanoyl-[acp] + NADP(+)  (intracellular)
   Genes: Saro_0051 or Saro_3306
   KEGG R04956

34. Hexanoyl-[acyl-carrier protein]:malonyl-CoA C-acyltransferase(decarboxylating, oxoacyl- and enoyl-reducing) (MNXR1845_i), EC 1.3.1.9, 2.3.1.86
   H(+) + NADH(2-) + trans-Hex-2-enoyl-[acp] <-> Hexanoyl-[acp] + NAD(+)  (intracellular)
   Genes: Saro_3306 or Saro_0051
   KEGG R04955

35. hexanoyl-[acyl-carrier protein]:malonyl-[acyl-carrier-protein] C-acyltransferase (decarboxylating) (MNXR36126_i), EC 2.3.1.179, 2.3.1.180, 2.3.1.41, 2.3.1.85, 2.3.1.86
   CO(2) + 3-Oxooctanoyl-[acp] + holo-[acyl-carrier protein] <-> carboxyacetyl-[acyl-carrier protein] + Hexanoyl-[acp]  (intracellular)
   Genes: Saro_1340
   KEGG R04957

36. Octanoyl-[acyl-carrier protein]:malonyl-[acyl-carrier-protein] C-acyltransferase (decarboxylating) (MNXR36127_i), EC 2.3.1.179, 2.3.1.180, 2.3.1.41, 2.3.1.85, 2.3.1.86
   CO(2) + 3-Oxodecanoyl-[acp] + holo-[acyl-carrier protein] <-> carboxyacetyl-[acyl-carrier protein] + octanoyl-[acyl-carrier protein]  (intracellular)
   Genes: Saro_1340
   KEGG R04960

37. butyryl-[acyl-carrier protein]:malonyl-[acyl-carrier-protein] C-acyltransferase (decarboxylating) (MNXR36125_i), EC 2.3.1.179, 2.3.1.180, 2.3.1.41, 2.3.1.85, 2.3.1.86
   CO(2) + 3-Oxohexanoyl-[acp] + holo-[acyl-carrier protein] <-> carboxyacetyl-[acyl-carrier protein] + Butyryl-[acp]  (intracellular)
   Genes: Saro_1340
   KEGG R04952

38. Butyryl-[acyl-carrier protein]:malonyl-CoA C-acyltransferase(decarboxylating, oxoacyl- and enoyl-reducing) (MNXR1843_i), EC 1.3.1.9, 2.3.1.86
   H(+) + NADH(2-) + But-2-enoyl-[acyl-carrier protein] <-> Butyryl-[acp] + NAD(+)  (intracellular)
   Genes: Saro_3306 or Saro_0051
   KEGG R04429

39. Butyryl-[acyl-carrier protein]:malonyl-CoA C-acyltransferase(decarboxylating, oxoacyl- and enoyl-reducing and thioester-hydrolysing) (MNXR1844_i), EC 1.3.1.10
   H(+) + But-2-enoyl-[acyl-carrier protein] + NADPH <-> Butyryl-[acp] + NADP(+)  (intracellular)
   Genes: Saro_0051 or Saro_3306
   KEGG R04430

40. Octanoyl-[acyl-carrier protein]:malonyl-CoA C-acyltransferase(decarboxylating, oxoacyl- and enoyl-reducing) (MNXR1847_i), EC 1.3.1.9, 2.3.1.86
   H(+) + NADH(2-) + trans-Oct-2-enoyl-[acp] <-> NAD(+) + octanoyl-[acyl-carrier protein]  (intracellular)
   Genes: Saro_3306 or Saro_0051
   KEGG R04958

41. R07765 (MNXR1839_i), EC 1.3.1.93
   H(+) + NADH(2-) + (2E)-Octadecenoyl-[acp] <-> Octadecanoyl-[acyl-carrier protein] + NAD(+)  (intracellular)
   Genes: Saro_0051 or Saro_3306
   KEGG R07765

42. Malonyl-CoA:[acyl-carrier-protein] S-malonyltransferase (MNXR35619_i), EC 2.3.1.0, 2.3.1.39, 2.3.1.85, 2.3.1.86
   CoA + carboxyacetyl-[acyl-carrier protein] <-> malonyl-CoA(5-) + holo-[acyl-carrier protein]  (intracellular)
   Genes: Saro_1427
   KEGG R01626

43. Acetyl-CoA:carbon-dioxide ligase (ADP-forming) (MNXR358_i), EC 6.4.1.2
   H(+) + malonyl-CoA(5-) + ADP + phosphate <-> acetyl-CoA(4-) + ATP + bicarbonate  (intracellular)
   Genes: Saro_1300 or Saro_1860 or Saro_1903 or Saro_2078 or Saro_2079
   KEGG R00742

44. Palmitate:CoA ligase (AMP-forming) (MNXR2003_i), EC 6.2.1.12, 6.2.1.3
   diphosphate(3-) + AMP + palmitoyl-CoA <-> palmitate + CoA + ATP  (intracellular)
   Genes: Saro_0191
   KEGG R01280

Genes: Saro_3306, Saro_0051, Saro_1379, Saro_1340, Saro_1428, Saro_2510, Saro_3763, Saro_3807, Saro_2366, MetaCyc_GHBU_831_MONOMER, MetaCyc_GHBU_1227_MONOMER, MetaCyc_GHBU_1555_MONOMER, MetaCyc_GHBU_1587_MONOMER, MetaCyc_GHBU_1718_MONOMER, MetaCyc_GHBU_3233_MONOMER, Saro_1427, Saro_0191, Saro_1300, Saro_1860, Saro_1903, Saro_2078, Saro_2079